Cardiolipin Biosynthesis CL(14:0/22:6(4Z,7Z,10Z,13Z,16Z,19Z)/18:4(6Z,9Z,12Z,15Z)/18:1(9Z)) (SMP0221420, PW223113)

Organism: Homo sapiens
Category: Metabolic

Summary
Cardiolipin (CL) is an important component of the inner mitochondrial membrane where it constitutes about 20% of the total lipid composition. It is essential for the optimal function of numerous enzymes that are involved in mitochondrial energy metabolism (Wikipedia). Cardiolipin biosynthesis occurs mainly in the mitochondria, but there also exists an alternative synthesis route for CDP-diacylglycerol that takes place in the endoplasmic reticulum. This second route may supplement this pathway. All membrane-localized enzymes are coloured dark green in the image. First, dihydroxyacetone phosphate (or glycerone phosphate) from glycolysis is used by the cytosolic enzyme glycerol-3-phosphate dehydrogenase [NAD(+)] to synthesize sn-glycerol 3-phosphate. Second, the mitochondrial outer membrane enzyme glycerol-3-phosphate acyltransferase esterifies an acyl-group to the sn-1 position of sn-glycerol 3-phosphate to form 1-acyl-sn-glycerol 3-phosphate (lysophosphatidic acid or LPA). Third, the enzyme 1-acyl-sn-glycerol-3-phosphate acyltransferase converts LPA into phosphatidic acid (PA or 1,2-diacyl-sn-glycerol 3-phosphate) by esterifying an acyl-group to the sn-2 position of the glycerol backbone. PA is then transferred to the inner mitochondrial membrane to continue cardiolipin synthesis. Fourth, magnesium-dependent phosphatidate cytidylyltransferase catalyzes the conversion of PA into CDP-diacylglycerol. Fifth, CDP-diacylglycerol--glycerol-3-phosphate 3-phosphatidyltransferase synthesizes phosphatidylglycerophosphate (PGP). Sixth, phosphatidylglycerophosphatase and protein-tyrosine phosphatase dephosphorylates PGP to form phosphatidylglycerol (PG). Last, cardiolipin synthase catalyzes the synthesis of cardiolipin by transferring a phosphatidyl group from a second CDP-diacylglycerol to PG. It requires a divalent metal cation cofactor.

Proteins
Glycerol-3-phosphate dehydrogenase [NAD(+)], cytoplasmic (GPD1, P21695); 1-Acyl-sn-glycerol-3-phosphate acyltransferase epsilon (AGPAT5, Q9NUQ2); Phosphatidate cytidylyltransferase 2 (CDS2, O95674); CDP-diacylglycerol--glycerol-3-phosphate 3-phosphatidyltransferase, mitochondrial (PGS1, Q32NB8); Phosphatidylglycerophosphatase and protein-tyrosine phosphatase 1 (PTPMT1, Q8WUK0); Cardiolipin synthase (CRLS1, Q9UJA2); Glycerol-3-phosphate acyltransferase

Genes in the diagram
GPAM

Metabolites
CDP-DG(14:0/18:1(9Z)); Coenzyme A; Cytidine monophosphate; Cytidine triphosphate; Dihydroxyacetone phosphate; Glycerol 3-phosphate; Hydrogen Ion; LysoPA(14:0/0:0); NAD; NADH; Oleoyl-CoA; PA(14:0/18:1(9Z)); PG(16:0/16:0); PGP(14:0/18:1(9Z)); Phosphate; Pyrophosphate; Tetradecanoyl-CoA ; Water

Reactions among these elements
1. Dihydroxyacetone phosphate + NADH => Glycerol 3-phosphate + NAD; enzyme: Glycerol-3-phosphate dehydrogenase [NAD(+)], cytoplasmic (GPD1)
2. CDP-DG(14:0/18:1(9Z)) + Glycerol 3-phosphate => PGP(14:0/18:1(9Z)) + Cytidine monophosphate; enzyme: CDP-diacylglycerol--glycerol-3-phosphate 3-phosphatidyltransferase, mitochondrial
3. Tetradecanoyl-CoA  + Glycerol 3-phosphate => Coenzyme A + LysoPA(14:0/0:0); enzyme: Glycerol-3-phosphate acyltransferase (GPAM), glycerol-3-phosphate acyltransferase
4. LysoPA(14:0/0:0) + Oleoyl-CoA => Coenzyme A + PA(14:0/18:1(9Z)); enzyme: 1-Acyl-sn-glycerol-3-phosphate acyltransferase epsilon

References
PMID 16678169, PMID 21173190, PMID 22409430, PMID 18238778, PMID 16460752, PMID 24549054, PMID 7772607, PMID 14702039, PMID 17974005